A KEGG organism pathway
Organism: Rhodothermus marinus DSM 4252 (Prokaryotes > Bacteria > Rhodothermota > Rhodothermus) (part 1 of 2)
Derived from the reference map by orthology, which does not show that the pathway is active here.

Reaction sequence 1
1) L-Glutamate => L-Glutamyl-tRNA(Glu). tRNA(Glu) + L-Glutamate + ATP <=> L-Glutamyl-tRNA(Glu) + Diphosphate + AMP (R05578, EC 6.1.1.17). Catalysed by glutamyl-tRNA synthetase: Rmar_1289.
2) L-Glutamyl-tRNA(Glu) => (S)-4-Amino-5-oxopentanoate. L-Glutamyl-tRNA(Glu) + NADPH + H+ <=> (S)-4-Amino-5-oxopentanoate + tRNA(Glu) + NADP+ (R04109, EC 1.2.1.70). Catalysed by glutamyl-tRNA reductase: Rmar_1892.
3) (S)-4-Amino-5-oxopentanoate => 5-Aminolevulinate. 5-Aminolevulinate <=> (S)-4-Amino-5-oxopentanoate (R02272, EC 5.4.3.8). Catalysed by glutamate-1-semialdehyde 2,1-aminomutase: Rmar_1199.
4) 5-Aminolevulinate => Porphobilinogen. 2 5-Aminolevulinate <=> Porphobilinogen + 2 H2O (R00036, EC 4.2.1.24). Catalysed by porphobilinogen synthase: Rmar_0806.
5) Porphobilinogen => Hydroxymethylbilane. 4 Porphobilinogen + H2O <=> Hydroxymethylbilane + 4 Ammonia (R00084, EC 2.5.1.61). Catalysed by hydroxymethylbilane synthase: Rmar_1891.
6) Hydroxymethylbilane => Uroporphyrinogen III. Hydroxymethylbilane <=> Uroporphyrinogen III + H2O (R03165, EC 4.2.1.75). Catalysed by uroporphyrinogen-III synthase: Rmar_1890.
7) Uroporphyrinogen III => Coproporphyrinogen III. Uroporphyrinogen III <=> Coproporphyrinogen III + 4 CO2 (R03197, EC 4.1.1.37). Catalysed by uroporphyrinogen decarboxylase: Rmar_1187.
8) Coproporphyrinogen III => Protoporphyrinogen IX. Coproporphyrinogen III + Oxygen <=> Protoporphyrinogen IX + 2 CO2 + 2 H2O (R03220, EC 1.3.3.3). Catalysed by coproporphyrinogen III oxidase: Rmar_1193. Alternatively: Coproporphyrinogen III + 2 S-Adenosyl-L-methionine <=> Protoporphyrinogen IX + 2 CO2 + 2 L-Methionine + 2 5'-Deoxyadenosine (R06895, EC 1.3.98.3). Catalysed by oxygen-independent coproporphyrinogen III oxidase: Rmar_1362.
9) Protoporphyrinogen IX => Protoporphyrin. Protoporphyrinogen IX + 3 Oxygen <=> Protoporphyrin + 3 Hydrogen peroxide (R03222, EC 1.3.3.4). Catalysed by protoporphyrinogen/coproporphyrinogen III oxidase: Rmar_1666.
10) Protoporphyrin => Heme. Protoporphyrin + Fe2+ <=> Heme + 2 H+ (R00310, EC 4.98.1.1). Catalysed by protoporphyrin/coproporphyrin ferrochelatase: Rmar_1198.

Reaction sequence 2 (genes listed for only part of it)
1) GTP => Formamidopyrimidine nucleoside triphosphate. GTP + H2O <=> Formamidopyrimidine nucleoside triphosphate (R00428, EC 3.5.4.16). Catalysed by GTP cyclohydrolase IA: Rmar_0193.
2) Formamidopyrimidine nucleoside triphosphate => 2,5-Diaminopyrimidine nucleoside triphosphate. Formamidopyrimidine nucleoside triphosphate + H2O <=> 2,5-Diaminopyrimidine nucleoside triphosphate + Formate (R05046, EC 3.5.4.16). Catalysed by GTP cyclohydrolase IA: Rmar_0193.
3) 2,5-Diaminopyrimidine nucleoside triphosphate <=> 2,5-Diamino-6-(5'-triphosphoryl-3',4'-trihydroxy-2'-oxopentyl)-amino-4-oxopyrimidine (R05048, EC 3.5.4.16). Catalysed by GTP cyclohydrolase IA: Rmar_0193.
4) 2,5-Diamino-6-(5'-triphosphoryl-3',4'-trihydroxy-2'-oxopentyl)-amino-4-oxopyrimidine => 7,8-Dihydroneopterin 3'-triphosphate. 7,8-Dihydroneopterin 3'-triphosphate + H2O <=> 2,5-Diamino-6-(5'-triphosphoryl-3',4'-trihydroxy-2'-oxopentyl)-amino-4-oxopyrimidine (R04639, EC 3.5.4.16). Catalysed by GTP cyclohydrolase IA: Rmar_0193.
5) 7,8-Dihydroneopterin 3'-triphosphate => Dihydroneopterin phosphate. 7,8-Dihydroneopterin 3'-triphosphate + H2O <=> Dihydroneopterin phosphate + Diphosphate (R04638, EC 3.6.1.67). Catalysed by dihydroneopterin triphosphate diphosphatase: Rmar_0412.
6) Dihydroneopterin phosphate => 7,8-Dihydroneopterin. Reaction R04621. No gene is listed for this step.
Alternative to steps 5-6: 7,8-Dihydroneopterin 3'-triphosphate => 7,8-Dihydroneopterin. 7,8-Dihydroneopterin 3'-triphosphate + 3 H2O <=> 7,8-Dihydroneopterin + 3 Orthophosphate (R04620, EC 3.1.3.1). Catalysed by alkaline phosphatase: Rmar_0524, Rmar_1241; alkaline phosphatase D: Rmar_1400.
7) 7,8-Dihydroneopterin => 6-(Hydroxymethyl)-7,8-dihydropterin. 7,8-Dihydroneopterin <=> Glycolaldehyde + 6-(Hydroxymethyl)-7,8-dihydropterin (R03504, EC 4.1.2.25). Catalysed by 7,8-dihydroneopterin aldolase/epimerase/oxygenase: Rmar_1513.
8) 6-(Hydroxymethyl)-7,8-dihydropterin => 6-Hydroxymethyl-7,8-dihydropterin diphosphate. ATP + 6-(Hydroxymethyl)-7,8-dihydropterin <=> AMP + 6-Hydroxymethyl-7,8-dihydropterin diphosphate (R03503, EC 2.7.6.3). Catalysed by 2-amino-4-hydroxy-6-hydroxymethyldihydropteridine diphosphokinase: Rmar_2006.
9) From the product of step 7: 6-(Hydroxymethyl)-7,8-dihydropterin => Dihydropteroate. 6-(Hydroxymethyl)-7,8-dihydropterin + 4-Aminobenzoate <=> Dihydropteroate + H2O (R03066, EC 2.5.1.15). Catalysed by dihydropteroate synthase: Rmar_0145.
10) From the product of step 8: 6-Hydroxymethyl-7,8-dihydropterin diphosphate => Dihydropteroate. 6-Hydroxymethyl-7,8-dihydropterin diphosphate + 4-Aminobenzoate <=> Diphosphate + Dihydropteroate (R03067, EC 2.5.1.15). Catalysed by dihydropteroate synthase: Rmar_0145.
11) Dihydropteroate => Dihydrofolate. ATP + Dihydropteroate + L-Glutamate <=> ADP + Orthophosphate + Dihydrofolate (R02237, EC 6.3.2.12, 6.3.2.17). Catalysed by dihydrofolate synthase / folylpolyglutamate synthase: Rmar_2308.
12) Dihydrofolate <=> Tetrahydrofolate. Tetrahydrofolate + NAD+ <=> Dihydrofolate + NADH + H+ (R00936, EC 1.5.1.3). Catalysed by dihydrofolate reductase: Rmar_0341. Alternatively: Tetrahydrofolate + NADP+ <=> Dihydrofolate + NADPH + H+ (R00939, EC 1.5.1.3). Catalysed by dihydrofolate reductase: Rmar_0341.

Reaction sequence 3
1) UMP <=> UDP. ATP + UMP <=> ADP + UDP (R00158, EC 2.7.4.22). Catalysed by uridylate kinase: Rmar_0009.
2) UDP <=> UTP. ATP + UDP <=> ADP + UTP (R00156, EC 2.7.4.6). Catalysed by nucleoside-diphosphate kinase: Rmar_2216.
3) UTP => CTP. ATP + UTP + Ammonia <=> ADP + Orthophosphate + CTP (R00571, EC 6.3.4.2). Catalysed by CTP synthase: Rmar_2712. Alternatively: ATP + UTP + L-Glutamine + H2O <=> ADP + Orthophosphate + CTP + L-Glutamate (R00573, EC 6.3.4.2). Catalysed by CTP synthase: Rmar_2712.
4) CTP <=> CDP. ATP + CDP <=> ADP + CTP (R00570, EC 2.7.4.6). Catalysed by nucleoside-diphosphate kinase: Rmar_2216.

Reaction sequence 4
1) L-Aspartate => Iminoaspartate. L-Aspartate + Oxygen <=> Iminoaspartate + Hydrogen peroxide (R00481, EC 1.4.3.16). Catalysed by L-aspartate oxidase: Rmar_1306.
2) Iminoaspartate => Quinolinate. Quinolinate + 2 H2O + Orthophosphate <=> Iminoaspartate + Glycerone phosphate (R04292, EC 2.5.1.72). Catalysed by quinolinate synthase: Rmar_1795.
3) Quinolinate => Nicotinate D-ribonucleotide. Nicotinate D-ribonucleotide + Diphosphate + CO2 <=> Quinolinate + 5-Phospho-alpha-D-ribose 1-diphosphate (R03348, EC 2.4.2.19). Catalysed by nicotinate-nucleotide pyrophosphorylase (carboxylating): Rmar_0217.
4) Nicotinate D-ribonucleotide => Deamino-NAD+. ATP + Nicotinate D-ribonucleotide <=> Diphosphate + Deamino-NAD+ (R03005, EC 2.7.7.18). Catalysed by nicotinate-nucleotide adenylyltransferase: Rmar_0680.
5) Deamino-NAD+ => NAD+. ATP + Deamino-NAD+ + L-Glutamine + H2O <=> AMP + Diphosphate + NAD+ + L-Glutamate (R00257, EC 6.3.5.1). Catalysed by NAD+ synthase (glutamine-hydrolysing): Rmar_2312.

Reaction sequence 5
1) Pantothenate => D-4'-Phosphopantothenate. ATP + Pantothenate <=> ADP + D-4'-Phosphopantothenate (R03018, EC 2.7.1.33). Catalysed by type III pantothenate kinase: Rmar_0383.
2) D-4'-Phosphopantothenate => (R)-4'-Phosphopantothenoyl-L-cysteine. CTP + D-4'-Phosphopantothenate + L-Cysteine <=> CMP + Diphosphate + (R)-4'-Phosphopantothenoyl-L-cysteine (R04231, EC 6.3.2.5). Catalysed by phosphopantothenoylcysteine decarboxylase / phosphopantothenate---cysteine ligase: Rmar_0013.
3) (R)-4'-Phosphopantothenoyl-L-cysteine => Pantetheine 4'-phosphate. (R)-4'-Phosphopantothenoyl-L-cysteine <=> Pantetheine 4'-phosphate + CO2 (R03269, EC 4.1.1.36). Catalysed by phosphopantothenoylcysteine decarboxylase / phosphopantothenate---cysteine ligase: Rmar_0013.
4) Pantetheine 4'-phosphate => Dephospho-CoA. ATP + Pantetheine 4'-phosphate <=> Diphosphate + Dephospho-CoA (R03035, EC 2.7.7.3). Catalysed by pantetheine-phosphate adenylyltransferase: Rmar_0256.
5) Dephospho-CoA => CoA. ATP + Dephospho-CoA <=> ADP + CoA (R00130, EC 2.7.1.24). Catalysed by dephospho-CoA kinase: Rmar_0189.

Reaction sequence 6
1) Pimeloyl-[acyl-carrier protein] => 8-Amino-7-oxononanoate. Pimeloyl-[acyl-carrier protein] + L-Alanine <=> 8-Amino-7-oxononanoate + Acyl-carrier protein + CO2 (R10124, EC 2.3.1.47). Catalysed by 8-amino-7-oxononanoate synthase: Rmar_0106, Rmar_0448.
2) New starting compound: Pimeloyl-CoA => 8-Amino-7-oxononanoate. Pimeloyl-CoA + L-Alanine <=> 8-Amino-7-oxononanoate + CoA + CO2 (R03210, EC 2.3.1.47). Catalysed by 8-amino-7-oxononanoate synthase: Rmar_0106, Rmar_0448.
3) 8-Amino-7-oxononanoate => 7,8-Diaminononanoate. S-Adenosyl-L-methionine + 8-Amino-7-oxononanoate <=> S-Adenosyl-4-methylthio-2-oxobutanoate + 7,8-Diaminononanoate (R03231, EC 2.6.1.62). Catalysed by adenosylmethionine---8-amino-7-oxononanoate aminotransferase: Rmar_0104.
4) 7,8-Diaminononanoate => Dethiobiotin. ATP + 7,8-Diaminononanoate + CO2 <=> ADP + Orthophosphate + Dethiobiotin (R03182, EC 6.3.3.3). Catalysed by dethiobiotin synthetase: Rmar_0103.
5) Dethiobiotin => Biotin. Dethiobiotin + Sulfur donor + 2 S-Adenosyl-L-methionine + 2 e- + 2 H+ <=> Biotin + 2 L-Methionine + 2 5'-Deoxyadenosine (R01078, EC 2.8.1.6). Catalysed by biotin synthase: Rmar_0107.

Reaction sequence 7
1) GTP => (8S)-3',8-Cyclo-7,8-dihydroguanosine 5'-triphosphate. GTP + S-Adenosyl-L-methionine + Reduced acceptor <=> (8S)-3',8-Cyclo-7,8-dihydroguanosine 5'-triphosphate + 5'-Deoxyadenosine + L-Methionine + Acceptor (R09394, EC 4.1.99.22). Catalysed by GTP 3',8-cyclase: Rmar_2214.
2) (8S)-3',8-Cyclo-7,8-dihydroguanosine 5'-triphosphate => Precursor Z. (8S)-3',8-Cyclo-7,8-dihydroguanosine 5'-triphosphate + H2O <=> Precursor Z + Diphosphate (R11372, EC 4.6.1.17). Catalysed by cyclic pyranopterin monophosphate synthase: Rmar_2365.
3) Precursor Z => Molybdopterin. Precursor Z + 2 Thiocarboxy-[sulfur-carrier protein] <=> Molybdopterin + 2 Sulfur-carrier protein (R09395, EC 2.8.1.12). Catalysed by molybdopterin synthase catalytic subunit: Rmar_1336.
4) Molybdopterin => Adenylated molybdopterin. ATP + Molybdopterin <=> Diphosphate + Adenylated molybdopterin (R09726, EC 2.7.7.75). Catalysed by molybdopterin adenylyltransferase: Rmar_0808.
5) Adenylated molybdopterin => Molybdoenzyme molybdenum cofactor. Adenylated molybdopterin + Molybdate <=> Molybdoenzyme molybdenum cofactor + AMP + H2O (R09735, EC 2.10.1.1). Catalysed by molybdopterin molybdotransferase: Rmar_0034.

Reaction sequence 8
1) IMP => N6-(1,2-Dicarboxyethyl)-AMP. GTP + IMP + L-Aspartate <=> GDP + Orthophosphate + N6-(1,2-Dicarboxyethyl)-AMP (R01135, EC 6.3.4.4). Catalysed by adenylosuccinate synthase: Rmar_1452.
2) N6-(1,2-Dicarboxyethyl)-AMP => AMP. N6-(1,2-Dicarboxyethyl)-AMP <=> Fumarate + AMP (R01083, EC 4.3.2.2). Catalysed by adenylosuccinate lyase: Rmar_2151.
3) AMP => ADP. ATP + AMP <=> 2 ADP (R00127, EC 2.7.4.3). Catalysed by adenylate kinase: Rmar_1234.
4) ADP => ATP. ATP + NDP <=> ADP + Nucleoside triphosphate (R00331, EC 2.7.4.6). Catalysed by nucleoside-diphosphate kinase: Rmar_2216.

Reaction sequence 9
1) Octanoyl-[acp] => [Lipoyl-carrier protein E2]-N6-octanoyl-L-lysine. Octanoyl-[acp] + Lipoyl-carrier protein E2 <=> [Lipoyl-carrier protein E2]-N6-octanoyl-L-lysine + Acyl-carrier protein (R12427, EC 2.3.1.181). Catalysed by lipoyl(octanoyl) transferase: Rmar_2259.
2) [Lipoyl-carrier protein E2]-N6-octanoyl-L-lysine => Enzyme N6-(dihydrolipoyl)lysine. [Lipoyl-carrier protein E2]-N6-octanoyl-L-lysine + [Fe-S] cluster scaffold protein carrying a [4Fe-4S]2+ cluster + 2 S-Adenosyl-L-methionine + 2 Reduced [2Fe-2S] ferredoxin + 8 H+ <=> Enzyme N6-(dihydrolipoyl)lysine + [Fe-S] cluster scaffold protein + 2 Hydrogen sulfide + 4 Fe2+ + 2 L-Methionine + 2 5'-Deoxyadenosine + 2 Oxidized [2Fe-2S] ferredoxin (R12423, EC 2.8.1.8). Catalysed by lipoyl synthase: Rmar_2195.
3) From the substrate of step 1: Octanoyl-[acp] => [Glycine cleavage system H]-N6-octanoyl-L-lysine. Octanoyl-[acp] + Glycine cleavage system H <=> [Glycine cleavage system H]-N6-octanoyl-L-lysine + Acyl-carrier protein (R12428, EC 2.3.1.181). Catalysed by lipoyl(octanoyl) transferase: Rmar_2259.
4) [Glycine cleavage system H]-N6-octanoyl-L-lysine => Dihydrolipoylprotein. [Glycine cleavage system H]-N6-octanoyl-L-lysine + [Fe-S] cluster scaffold protein carrying a [4Fe-4S]2+ cluster + 2 S-Adenosyl-L-methionine + 2 Reduced [2Fe-2S] ferredoxin + 8 H+ <=> Dihydrolipoylprotein + [Fe-S] cluster scaffold protein + 2 Hydrogen sulfide + 4 Fe2+ + 2 L-Methionine + 2 5'-Deoxyadenosine + 2 Oxidized [2Fe-2S] ferredoxin (R12424, EC 2.8.1.8). Catalysed by lipoyl synthase: Rmar_2195.

Reaction sequence 10 (genes listed for only part of it)
1) GTP => 2,5-Diamino-6-(5-phospho-D-ribosylamino)pyrimidin-4(3H)-one. GTP + 4 H2O <=> Formate + 2,5-Diamino-6-(5-phospho-D-ribosylamino)pyrimidin-4(3H)-one + 2 Orthophosphate (R00425, EC 3.5.4.25). Catalysed by 3,4-dihydroxy 2-butanone 4-phosphate synthase / GTP cyclohydrolase II: Rmar_2056.
2) 2,5-Diamino-6-(5-phospho-D-ribosylamino)pyrimidin-4(3H)-one => 5-Amino-6-(5'-phosphoribosylamino)uracil. 2,5-Diamino-6-(5-phospho-D-ribosylamino)pyrimidin-4(3H)-one + H2O <=> 5-Amino-6-(5'-phosphoribosylamino)uracil + Ammonia (R03459, EC 3.5.4.26). Catalysed by diaminohydroxyphosphoribosylaminopyrimidine deaminase / 5-amino-6-(5-phosphoribosylamino)uracil reductase: Rmar_2065.
3) 5-Amino-6-(5'-phosphoribosylamino)uracil => 5-Amino-6-(5'-phospho-D-ribitylamino)uracil. 5-Amino-6-(5'-phospho-D-ribitylamino)uracil + NADP+ <=> 5-Amino-6-(5'-phosphoribosylamino)uracil + NADPH + H+ (R03458, EC 1.1.1.193). Catalysed by diaminohydroxyphosphoribosylaminopyrimidine deaminase / 5-amino-6-(5-phosphoribosylamino)uracil reductase: Rmar_2065.
4) 5-Amino-6-(5'-phospho-D-ribitylamino)uracil => 5-Amino-6-(1-D-ribitylamino)uracil. Reaction R07280. No gene is listed for this step.
5) New starting compound: D-Ribulose 5-phosphate => L-3,4-Dihydroxybutan-2-one 4-phosphate. D-Ribulose 5-phosphate <=> L-3,4-Dihydroxybutan-2-one 4-phosphate + Formate (R07281, EC 4.1.99.12). Catalysed by 3,4-dihydroxy 2-butanone 4-phosphate synthase / GTP cyclohydrolase II: Rmar_2056.
6) 5-Amino-6-(1-D-ribitylamino)uracil + L-3,4-Dihydroxybutan-2-one 4-phosphate => 6,7-Dimethyl-8-(D-ribityl)lumazine. 5-Amino-6-(1-D-ribitylamino)uracil + L-3,4-Dihydroxybutan-2-one 4-phosphate <=> 6,7-Dimethyl-8-(D-ribityl)lumazine + 2 H2O + Orthophosphate (R04457, EC 2.5.1.78). Catalysed by 6,7-dimethyl-8-ribityllumazine synthase: Rmar_1930.
7) 6,7-Dimethyl-8-(D-ribityl)lumazine => Riboflavin. 2 6,7-Dimethyl-8-(D-ribityl)lumazine <=> Riboflavin + 5-Amino-6-(1-D-ribitylamino)uracil (R00066, EC 2.5.1.9). Catalysed by riboflavin synthase: Rmar_2063.
8) Riboflavin => FMN. ATP + Riboflavin <=> ADP + FMN (R00549, EC 2.7.1.26). Catalysed by riboflavin kinase / FMN adenylyltransferase: Rmar_1312.
9) FMN => FAD. ATP + FMN <=> Diphosphate + FAD (R00161, EC 2.7.7.2). Catalysed by riboflavin kinase / FMN adenylyltransferase: Rmar_1312.

Reaction sequence 11 (genes listed for only part of it)
1) Chorismate <=> Isochorismate (R01717, EC 5.4.4.2). Catalysed by menaquinone-specific isochorismate synthase: Rmar_0581.
2) Isochorismate => 2-Succinyl-5-enolpyruvyl-6-hydroxy-3-cyclohexene-1-carboxylate. Isochorismate + 2-Oxoglutarate <=> 2-Succinyl-5-enolpyruvyl-6-hydroxy-3-cyclohexene-1-carboxylate + CO2 (R08165, EC 2.2.1.9). Catalysed by 2-succinyl-5-enolpyruvyl-6-hydroxy-3-cyclohexene-1-carboxylate synthase: Rmar_0582.
3) 2-Succinyl-5-enolpyruvyl-6-hydroxy-3-cyclohexene-1-carboxylate => (1R,6R)-6-Hydroxy-2-succinylcyclohexa-2,4-diene-1-carboxylate. Reaction R08166. No gene is listed for this step.
4) (1R,6R)-6-Hydroxy-2-succinylcyclohexa-2,4-diene-1-carboxylate => 2-Succinylbenzoate. 2-Succinylbenzoate + H2O <=> (1R,6R)-6-Hydroxy-2-succinylcyclohexa-2,4-diene-1-carboxylate (R04031, EC 4.2.1.113). Catalysed by o-succinylbenzoate synthase: Rmar_0587.
5) 2-Succinylbenzoate => 2-Succinylbenzoyl-CoA. ATP + 2-Succinylbenzoate + CoA <=> AMP + Diphosphate + 2-Succinylbenzoyl-CoA (R04030, EC 6.2.1.26). Catalysed by o-succinylbenzoate---CoA ligase: Rmar_0588.
6) 2-Succinylbenzoyl-CoA => 1,4-Dihydroxy-2-naphthoyl-CoA. 2-Succinylbenzoyl-CoA <=> 1,4-Dihydroxy-2-naphthoyl-CoA + H2O (R07263, EC 4.1.3.36). Catalysed by naphthoate synthase: Rmar_0922.
7) 1,4-Dihydroxy-2-naphthoyl-CoA => 1,4-Dihydroxy-2-naphthoate. 1,4-Dihydroxy-2-naphthoyl-CoA + H2O <=> 1,4-Dihydroxy-2-naphthoate + CoA (R07262, EC 3.1.2.28). Catalysed by 1,4-dihydroxy-2-naphthoyl-CoA hydrolase: Rmar_1468.
8) 1,4-Dihydroxy-2-naphthoate + all-trans-Polyprenyl diphosphate => Demethylmenaquinol. all-trans-Polyprenyl diphosphate + 1,4-Dihydroxy-2-naphthoate <=> Demethylmenaquinol + Diphosphate + CO2 (R10757, EC 2.5.1.74). Catalysed by 1,4-dihydroxy-2-naphthoate polyprenyltransferase: Rmar_0586.
9) Demethylmenaquinol => Menaquinol. Demethylmenaquinol + S-Adenosyl-L-methionine <=> Menaquinol + S-Adenosyl-L-homocysteine (R09736, EC 2.1.1.163). Catalysed by demethylmenaquinone methyltransferase / 2-methoxy-6-polyprenyl-1,4-benzoquinol methylase: Rmar_2332.

Reaction sequence 12 (genes listed for only part of it)
1) L-Glutamyl-tRNA(Glu) => (S)-4-Amino-5-oxopentanoate. Reaction R04109 (Rmar_1892), as in step 2 of reaction sequence 1.
2) (S)-4-Amino-5-oxopentanoate => 5-Aminolevulinate. Reaction R02272 (Rmar_1199), as in step 3 of reaction sequence 1.
3) 5-Aminolevulinate => Porphobilinogen. Reaction R00036 (Rmar_0806), as in step 4 of reaction sequence 1.
4) Porphobilinogen => Hydroxymethylbilane. Reaction R00084 (Rmar_1891), as in step 5 of reaction sequence 1.
5) Hydroxymethylbilane => Uroporphyrinogen III. Reaction R03165 (Rmar_1890), as in step 6 of reaction sequence 1.
6) Uroporphyrinogen III => Coproporphyrinogen III. Reaction R03197 (Rmar_1187), as in step 7 of reaction sequence 1.
7) Coproporphyrinogen III => Coproporphyrin III. Coproporphyrinogen III + 3 Oxygen <=> Coproporphyrin III + 3 Hydrogen peroxide (R04178, EC 1.3.3.15). Catalysed by protoporphyrinogen/coproporphyrinogen III oxidase: Rmar_1666.
8) Coproporphyrin III => Fe-coproporphyrin III. Fe-coproporphyrin III + 2 H+ <=> Coproporphyrin III + Fe2+ (R11329, EC 4.99.1.9). Catalysed by protoporphyrin/coproporphyrin ferrochelatase: Rmar_1198.
9) Fe-coproporphyrin III => Heme. Reaction R11522. No gene is listed for this step.

Name of this pathway: Biosynthesis of cofactors - Rhodothermus marinus DSM 4252
KEGG pathway rmr01240
Class: Pathway map
